Microbial metabolism in diverse environments - Psychrobacter sp. PRwf-1 (part 2 of 2)
KEGG pathway prw01120
Organism: Psychrobacter sp. PRwf-1 (Prokaryotes > Bacteria > other Gammaproteobacteria > Psychrobacter)
Genes are placed on KEGG's reference pathway by orthology. The organism may not use every step.

Further reactions
Nitrate <=> Nitrite. Nitrate + Hydroquinone <=> Nitrite + Quinone + H2O (R09497, EC 1.7.5.1). Catalysed by nitrate reductase / nitrite oxidoreductase, beta subunit: PsycPRwf_0667; nitrate reductase gamma subunit: PsycPRwf_0669.
Nitric oxide <=> Nitrous oxide. 2 Nitric oxide + 2 Ferrocytochrome c + 2 H+ <=> Nitrous oxide + 2 Ferricytochrome c + H2O (R00294, EC 1.7.2.5). Catalysed by nitric oxide reductase subunit B: PsycPRwf_1520.
Acetaldehyde <=> Acetate. Acetaldehyde + NADP+ + H2O <=> Acetate + NADPH + H+ (R00711, EC 1.2.1.-). Catalysed by aldehyde dehydrogenase: PsycPRwf_1192.
Glycolate <=> Glyoxylate. Glycolate + NAD+ <=> Glyoxylate + NADH + H+ (R00717, EC 1.1.1.29). Catalysed by glycerate dehydrogenase: PsycPRwf_0110.
Fumarate + Acetoacetate <=> 4-Fumarylacetoacetate. Acetoacetate + Fumarate <=> 4-Fumarylacetoacetate + H2O (R01364, EC 3.7.1.2). Catalysed by fumarylacetoacetase: PsycPRwf_1038.
(S)-Malate <=> Glyoxylate. (S)-Malate + CoA <=> Acetyl-CoA + H2O + Glyoxylate (R00472, EC 2.3.3.9). Catalysed by malate synthase: PsycPRwf_1672.
Pyruvate <=> Acetyl-CoA. Pyruvate + CoA + NAD+ <=> Acetyl-CoA + CO2 + NADH + H+ (R00209, EC 1.2.1.104). Catalysed by pyruvate dehydrogenase E1 component: PsycPRwf_1404; dihydrolipoyl dehydrogenase: PsycPRwf_0268, PsycPRwf_1769; pyruvate dehydrogenase E2 component (dihydrolipoyllysine-residue acetyltransferase): PsycPRwf_1403.
Succinate semialdehyde <=> Succinate. Succinate semialdehyde + NAD+ + H2O <=> Succinate + NADH + H+ (R00713, EC 1.2.1.16). Catalysed by succinate-semialdehyde dehydrogenase / glutarate-semialdehyde dehydrogenase: PsycPRwf_1446, PsycPRwf_1533.
Succinate semialdehyde <=> Succinate. Succinate semialdehyde + NADP+ + H2O <=> Succinate + NADPH + H+ (R00714, EC 1.2.1.16, 1.2.1.79). Catalysed by succinate-semialdehyde dehydrogenase / glutarate-semialdehyde dehydrogenase: PsycPRwf_1446, PsycPRwf_1533.
L-Glutamate <=> L-Glutamine. 2 L-Glutamate + NADP+ <=> L-Glutamine + 2-Oxoglutarate + NADPH + H+ (R00114, EC 1.4.1.13). Catalysed by glutamate synthase (NADPH) large chain: PsycPRwf_0403; glutamate synthase (NADPH) small chain: PsycPRwf_0404.
L-Glutamate <=> 2-Oxoglutarate. L-Glutamate + NAD+ + H2O <=> 2-Oxoglutarate + Ammonia + NADH + H+ (R00243, EC 1.4.1.2). Catalysed by glutamate dehydrogenase: PsycPRwf_1098.
2-Oxoglutarate <=> Succinyl-CoA. 2-Oxoglutarate + CoA + NAD+ <=> Succinyl-CoA + CO2 + NADH + H+ (R08549, EC 1.2.1.105). Catalysed by 2-oxoglutarate dehydrogenase E1 component: PsycPRwf_0266; dihydrolipoyl dehydrogenase: PsycPRwf_0268, PsycPRwf_1769; 2-oxoglutarate dehydrogenase E2 component (dihydrolipoamide succinyltransferase): PsycPRwf_0267.
4-Aminobutanoate <=> Succinate semialdehyde. 4-Aminobutanoate + 2-Oxoglutarate <=> Succinate semialdehyde + L-Glutamate (R01648, EC 2.6.1.19). Catalysed by 4-aminobutyrate aminotransferase / (S)-3-amino-2-methylpropionate transaminase / 5-aminovalerate transaminase: PsycPRwf_1532.
L-Glutamate <=> L-Glutamyl-tRNA(Glu). tRNA(Glu) + L-Glutamate + ATP <=> L-Glutamyl-tRNA(Glu) + Diphosphate + AMP (R05578, EC 6.1.1.17). Catalysed by glutamyl-tRNA synthetase: PsycPRwf_0131.
L-Glutamyl-tRNA(Glu) <=> (S)-4-Amino-5-oxopentanoate. L-Glutamyl-tRNA(Glu) + NADPH + H+ <=> (S)-4-Amino-5-oxopentanoate + tRNA(Glu) + NADP+ (R04109, EC 1.2.1.70). Catalysed by glutamyl-tRNA reductase: PsycPRwf_0311.
(S)-4-Amino-5-oxopentanoate <=> 5-Aminolevulinate. 5-Aminolevulinate <=> (S)-4-Amino-5-oxopentanoate (R02272, EC 5.4.3.8). Catalysed by glutamate-1-semialdehyde 2,1-aminomutase: PsycPRwf_0330.
5-Aminolevulinate <=> Porphobilinogen. 2 5-Aminolevulinate <=> Porphobilinogen + 2 H2O (R00036, EC 4.2.1.24). Catalysed by porphobilinogen synthase: PsycPRwf_1822.
Porphobilinogen <=> Hydroxymethylbilane. 4 Porphobilinogen + H2O <=> Hydroxymethylbilane + 4 Ammonia (R00084, EC 2.5.1.61). Catalysed by hydroxymethylbilane synthase: PsycPRwf_2263.
Hydroxymethylbilane <=> Uroporphyrinogen III. Hydroxymethylbilane <=> Uroporphyrinogen III + H2O (R03165, EC 4.2.1.75). Catalysed by uroporphyrinogen-III synthase: PsycPRwf_2262.
Uroporphyrinogen III <=> Precorrin 2. 2 S-Adenosyl-L-methionine + Uroporphyrinogen III <=> 2 S-Adenosyl-L-homocysteine + Precorrin 2 (R03194, EC 2.1.1.107). Catalysed by uroporphyrin-III C-methyltransferase / precorrin-2 dehydrogenase / sirohydrochlorin ferrochelatase: PsycPRwf_1107; uroporphyrin-III C-methyltransferase: PsycPRwf_1547.
Precorrin 2 <=> Sirohydrochlorin. Precorrin 2 + NAD+ <=> Sirohydrochlorin + NADH + H+ (R03947, EC 1.3.1.76). Catalysed by uroporphyrin-III C-methyltransferase / precorrin-2 dehydrogenase / sirohydrochlorin ferrochelatase: PsycPRwf_1107.
Isocitrate <=> Glyoxylate. Isocitrate <=> Succinate + Glyoxylate (R00479, EC 4.1.3.1). Catalysed by isocitrate/methylisocitrate lyase: PsycPRwf_1448.
3-Phospho-D-glycerate <=> 3-Phosphonooxypyruvate. 3-Phospho-D-glycerate + NAD+ <=> 3-Phosphonooxypyruvate + NADH + H+ (R01513, EC 1.1.1.95). Catalysed by D-3-phosphoglycerate dehydrogenase / 2-oxoglutarate reductase: PsycPRwf_0569.
D-Ribose 5-phosphate <=> 5-Phospho-alpha-D-ribose 1-diphosphate. ATP + D-Ribose 5-phosphate <=> AMP + 5-Phospho-alpha-D-ribose 1-diphosphate (R01049, EC 2.7.6.1). Catalysed by ribose-phosphate pyrophosphokinase: PsycPRwf_2105.
L-Serine <=> O-Acetyl-L-serine. L-Serine + Acetyl-CoA <=> O-Acetyl-L-serine + CoA (R00586, EC 2.3.1.30). Catalysed by serine O-acetyltransferase: PsycPRwf_1244.
L-Serine <=> 5,10-Methylenetetrahydromethanopterin. L-Serine + 5,6,7,8-Tetrahydromethanopterin <=> 5,10-Methylenetetrahydromethanopterin + Glycine + H2O (R09099, EC 2.1.2.1). Catalysed by glycine hydroxymethyltransferase: PsycPRwf_2083.
2-Phospho-D-glycerate <=> 3-Phospho-D-glycerate (R01518, EC 5.4.2.12). Catalysed by 2,3-bisphosphoglycerate-independent phosphoglycerate mutase: PsycPRwf_1431.
alpha-D-Glucose 6-phosphate <=> beta-D-Fructose 6-phosphate (R02740, EC 5.3.1.9). Catalysed by glucose-6-phosphate isomerase: PsycPRwf_0272.
2,5-Dihydroxybenzoate <=> Maleylpyruvate. 2,5-Dihydroxybenzoate + Oxygen <=> Maleylpyruvate (R02656, EC 1.13.11.4). Catalysed by gentisate 1,2-dioxygenase: PsycPRwf_0738.
Maleylpyruvate <=> 3-Fumarylpyruvate (R03868, EC 5.2.1.4). Catalysed by maleylpyruvate isomerase: PsycPRwf_0734, PsycPRwf_0739.
3-Fumarylpyruvate <=> Fumarate + Pyruvate. 3-Fumarylpyruvate + H2O <=> Fumarate + Pyruvate (R01085, EC 3.7.1.20). Catalysed by fumarylpyruvate hydrolase: PsycPRwf_0677, PsycPRwf_0740.
S-(Hydroxymethyl)glutathione <=> S-Formylglutathione. S-(Hydroxymethyl)glutathione + NAD+ <=> S-Formylglutathione + NADH + H+ (R06983, EC 1.1.1.284). Catalysed by S-(hydroxymethyl)glutathione dehydrogenase / alcohol dehydrogenase: PsycPRwf_1032.
S-Formylglutathione <=> Formate. S-Formylglutathione + H2O <=> Formate + Glutathione (R00527, EC 3.1.2.12). Catalysed by S-formylglutathione hydrolase: PsycPRwf_0583.
L-Aspartate 4-semialdehyde <=> (2S,4S)-4-Hydroxy-2,3,4,5-tetrahydrodipicolinate. L-Aspartate 4-semialdehyde + Pyruvate <=> (2S,4S)-4-Hydroxy-2,3,4,5-tetrahydrodipicolinate + H2O (R10147, EC 4.3.3.7). Catalysed by 4-hydroxy-tetrahydrodipicolinate synthase: PsycPRwf_2124.
3-Hydroxypimeloyl-CoA <=> 3-Oxopimeloyl-CoA. 3-Hydroxypimeloyl-CoA + NAD+ <=> 3-Oxopimeloyl-CoA + NADH + H+ (R05305, EC 1.1.1.35). Catalysed by 3-hydroxyacyl-CoA dehydrogenase / enoyl-CoA hydratase / 3-hydroxybutyryl-CoA epimerase: PsycPRwf_1185; 3-hydroxyacyl-CoA dehydrogenase / enoyl-CoA hydratase / 3-hydroxybutyryl-CoA epimerase / enoyl-CoA isomerase: PsycPRwf_2100.
3-Oxopimeloyl-CoA <=> Glutaryl-CoA. 3-Oxopimeloyl-CoA + CoA <=> Glutaryl-CoA + Acetyl-CoA (R05586, EC 2.3.1.16). Catalysed by acetyl-CoA acyltransferase: PsycPRwf_2099.
Xanthine <=> Urate. Xanthine + NAD+ + H2O <=> Urate + NADH + H+ (R02103, EC 1.17.1.4). Catalysed by xanthine dehydrogenase YagR molybdenum-binding subunit: PsycPRwf_1009; xanthine dehydrogenase YagS FAD-binding subunit: PsycPRwf_1008; xanthine dehydrogenase YagT iron-sulfur-binding subunit: PsycPRwf_1007.
Ammonia <=> L-Glutamine. ATP + L-Glutamate + Ammonia <=> ADP + Orthophosphate + L-Glutamine (R00253, EC 6.3.1.2). Catalysed by glutamine synthetase: PsycPRwf_1645.
Acrylic acid <=> Acrylamide. Acrylic acid + Ammonia <=> Acrylamide + H2O (R05551, EC 3.5.1.4). Catalysed by amidase: PsycPRwf_0622.
O-Succinyl-L-homoserine + Hydrogen sulfide <=> L-Homocysteine + Succinate (R01288, EC 2.5.1.-). Catalysed by O-succinylhomoserine sulfhydrylase: PsycPRwf_1730.
D-Glucose 1-phosphate <=> UDP-glucose. UTP + D-Glucose 1-phosphate <=> Diphosphate + UDP-glucose (R00289, EC 2.7.7.9). Catalysed by UTP--glucose-1-phosphate uridylyltransferase: PsycPRwf_0271.
UDP-glucose <=> UDP-glucuronate. UDP-glucose + H2O + 2 NAD+ <=> UDP-glucuronate + 2 NADH + 2 H+ (R00286, EC 1.1.1.22). Catalysed by UDPglucose 6-dehydrogenase: PsycPRwf_0273, PsycPRwf_0275.
O-Phospho-L-serine <=> L-Serine. O-Phospho-L-serine + H2O <=> L-Serine + Orthophosphate (R00582, EC 3.1.3.3). Catalysed by phosphoserine phosphatase: PsycPRwf_2184.
(R)-Lactate <=> Pyruvate. (R)-Lactate + NAD+ <=> Pyruvate + NADH + H+ (R00704, EC 1.1.1.28). Catalysed by D-lactate dehydrogenase (quinone): PsycPRwf_1080.
Ethanol <=> Acetaldehyde. Ethanol + NAD+ <=> Acetaldehyde + NADH + H+ (R00754, EC 1.1.1.1). Catalysed by S-(hydroxymethyl)glutathione dehydrogenase / alcohol dehydrogenase: PsycPRwf_1032; alcohol dehydrogenase: PsycPRwf_1071.
D-Fructose 1-phosphate <=> Glycerone phosphate. D-Fructose 1-phosphate <=> Glycerone phosphate + D-Glyceraldehyde (R02568, EC 4.1.2.13). Catalysed by fructose-bisphosphate aldolase, class I: PsycPRwf_2273.
D-Glucose 1-phosphate <=> alpha-D-Glucose 6-phosphate (R00959, EC 5.4.2.2). Catalysed by phosphomannomutase / phosphoglucomutase: PsycPRwf_1827.
Cholesterol <=> Cholest-4-en-3-one. Cholesterol + Oxygen <=> Cholest-4-en-3-one + Hydrogen peroxide (R01459, EC 1.1.3.6). Catalysed by cholesterol oxidase: PsycPRwf_0069.
Pyridoxamine <=> Pyridoxal. Pyridoxamine + H2O + Oxygen <=> Pyridoxal + Ammonia + Hydrogen peroxide (R01710, EC 1.4.3.5). Catalysed by pyridoxamine 5'-phosphate oxidase: PsycPRwf_1259.
Pyridoxine <=> Pyridoxal. Pyridoxine + Oxygen <=> Pyridoxal + Hydrogen peroxide (R01711, EC 1.4.3.5). Catalysed by pyridoxamine 5'-phosphate oxidase: PsycPRwf_1259.
L-Homoserine <=> O-Phospho-L-homoserine. ATP + L-Homoserine <=> ADP + O-Phospho-L-homoserine (R01771, EC 2.7.1.39). Catalysed by homoserine kinase type II: PsycPRwf_2288.
O-Phospho-L-homoserine <=> L-Threonine. O-Phospho-L-homoserine + H2O <=> L-Threonine + Orthophosphate (R01466, EC 4.2.3.1). Catalysed by threonine synthase: PsycPRwf_2379.
L-Threonine <=> Glycine. L-Threonine <=> Glycine + Acetaldehyde (R00751, EC 4.1.2.48). Catalysed by threonine aldolase: PsycPRwf_0904.
L-Homoserine <=> L-Aspartate 4-semialdehyde. L-Homoserine + NAD+ <=> L-Aspartate 4-semialdehyde + NADH + H+ (R01773, EC 1.1.1.3). Catalysed by homoserine dehydrogenase: PsycPRwf_2010.
L-Homoserine <=> L-Aspartate 4-semialdehyde. L-Homoserine + NADP+ <=> L-Aspartate 4-semialdehyde + NADPH + H+ (R01775, EC 1.1.1.3). Catalysed by homoserine dehydrogenase: PsycPRwf_2010.
L-Homoserine <=> O-Succinyl-L-homoserine. Succinyl-CoA + L-Homoserine <=> CoA + O-Succinyl-L-homoserine (R01777, EC 2.3.1.46). Catalysed by homoserine O-acetyltransferase/O-succinyltransferase: PsycPRwf_2058.
Trimethylamine N-oxide <=> Trimethylamine. Trimethylamine + 2 Ferricytochrome c + H2O <=> Trimethylamine N-oxide + 2 Ferrocytochrome c + 2 H+ (R02560, EC 1.7.2.3). Catalysed by trimethylamine-N-oxide reductase (cytochrome c): PsycPRwf_0214.
N-Succinyl-LL-2,6-diaminoheptanedioate <=> LL-2,6-Diaminoheptanedioate. N-Succinyl-LL-2,6-diaminoheptanedioate + H2O <=> Succinate + LL-2,6-Diaminoheptanedioate (R02734, EC 3.5.1.18). Catalysed by succinyl-diaminopimelate desuccinylase: PsycPRwf_0642.
LL-2,6-Diaminoheptanedioate <=> meso-2,6-Diaminoheptanedioate (R02735, EC 5.1.1.7). Catalysed by diaminopimelate epimerase: PsycPRwf_0349.
meso-2,6-Diaminoheptanedioate <=> L-Lysine. meso-2,6-Diaminoheptanedioate <=> L-Lysine + CO2 (R00451, EC 4.1.1.20). Catalysed by diaminopimelate decarboxylase: PsycPRwf_0348.
2-Carboxy-2,5-dihydro-5-oxofuran-2-acetate <=> 2-Oxo-2,3-dihydrofuran-5-acetate. 2-Carboxy-2,5-dihydro-5-oxofuran-2-acetate <=> 2-Oxo-2,3-dihydrofuran-5-acetate + CO2 (R03470, EC 4.1.1.44). Catalysed by 4-carboxymuconolactone decarboxylase: PsycPRwf_0900.
3-Hydroxy-3-(4-methylpent-3-en-1-yl)glutaryl-CoA <=> 7-Methyl-3-oxo-6-octenoyl-CoA. 3-Hydroxy-3-(4-methylpent-3-en-1-yl)glutaryl-CoA <=> 7-Methyl-3-oxo-6-octenoyl-CoA + Acetate (R08090, EC 4.1.3.4). Catalysed by hydroxymethylglutaryl-CoA lyase: PsycPRwf_2063.
7-Methyl-3-oxo-6-octenoyl-CoA <=> 5-Methylhex-4-enoyl-CoA + Acetyl-CoA. 7-Methyl-3-oxo-6-octenoyl-CoA + CoA <=> 5-Methylhex-4-enoyl-CoA + Acetyl-CoA (R08091, EC 2.3.1.16). Catalysed by acetyl-CoA acyltransferase: PsycPRwf_2099.
(2E)-5-Methylhexa-2,4-dienoyl-CoA <=> 3-Hydroxy-5-methylhex-4-enoyl-CoA. (2E)-5-Methylhexa-2,4-dienoyl-CoA + H2O <=> 3-Hydroxy-5-methylhex-4-enoyl-CoA (R08093, EC 4.2.1.17). Catalysed by 3-hydroxyacyl-CoA dehydrogenase / enoyl-CoA hydratase / 3-hydroxybutyryl-CoA epimerase: PsycPRwf_1185; 3-hydroxyacyl-CoA dehydrogenase / enoyl-CoA hydratase / 3-hydroxybutyryl-CoA epimerase / enoyl-CoA isomerase: PsycPRwf_2100.
3-Hydroxy-5-methylhex-4-enoyl-CoA <=> 5-Methyl-3-oxo-4-hexenoyl-CoA. 3-Hydroxy-5-methylhex-4-enoyl-CoA + NAD+ <=> 5-Methyl-3-oxo-4-hexenoyl-CoA + NADH + H+ (R08094, EC 1.1.1.35). Catalysed by 3-hydroxyacyl-CoA dehydrogenase / enoyl-CoA hydratase / 3-hydroxybutyryl-CoA epimerase: PsycPRwf_1185; 3-hydroxyacyl-CoA dehydrogenase / enoyl-CoA hydratase / 3-hydroxybutyryl-CoA epimerase / enoyl-CoA isomerase: PsycPRwf_2100.
5-Methyl-3-oxo-4-hexenoyl-CoA <=> 3-Methylcrotonyl-CoA. 5-Methyl-3-oxo-4-hexenoyl-CoA + CoA <=> 3-Methylcrotonyl-CoA + Acetyl-CoA (R08095, EC 2.3.1.16). Catalysed by acetyl-CoA acyltransferase: PsycPRwf_2099.
4-Hydroxyphenylglyoxylate <=> 4-Hydroxybenzaldehyde. 4-Hydroxyphenylglyoxylate <=> 4-Hydroxybenzaldehyde + CO2 (R02672, EC 4.1.1.7). Catalysed by benzoylformate decarboxylase: PsycPRwf_0743, PsycPRwf_1594.
O-Phospho-L-serine <=> 3-Phosphonooxypyruvate. O-Phospho-L-serine + 2-Oxoglutarate <=> 3-Phosphonooxypyruvate + L-Glutamate (R04173, EC 2.6.1.52). Catalysed by phosphoserine aminotransferase: PsycPRwf_1413.
2,3,4,5-Tetrahydrodipicolinate <=> (2S,4S)-4-Hydroxy-2,3,4,5-tetrahydrodipicolinate. 2,3,4,5-Tetrahydrodipicolinate + NAD+ + H2O <=> (2S,4S)-4-Hydroxy-2,3,4,5-tetrahydrodipicolinate + NADH + H+ (R04198, EC 1.17.1.8). Catalysed by 4-hydroxy-tetrahydrodipicolinate reductase: PsycPRwf_0041.
2,3,4,5-Tetrahydrodipicolinate <=> (2S,4S)-4-Hydroxy-2,3,4,5-tetrahydrodipicolinate. 2,3,4,5-Tetrahydrodipicolinate + NADP+ + H2O <=> (2S,4S)-4-Hydroxy-2,3,4,5-tetrahydrodipicolinate + NADPH + H+ (R04199, EC 1.17.1.8). Catalysed by 4-hydroxy-tetrahydrodipicolinate reductase: PsycPRwf_0041.
2,3,4,5-Tetrahydrodipicolinate <=> N-Succinyl-2-L-amino-6-oxoheptanedioate. Succinyl-CoA + 2,3,4,5-Tetrahydrodipicolinate + H2O <=> CoA + N-Succinyl-2-L-amino-6-oxoheptanedioate (R04365, EC 2.3.1.117). Catalysed by 2,3,4,5-tetrahydropyridine-2,6-dicarboxylate N-succinyltransferase: PsycPRwf_0897.
N-Succinyl-LL-2,6-diaminoheptanedioate <=> N-Succinyl-2-L-amino-6-oxoheptanedioate. N-Succinyl-LL-2,6-diaminoheptanedioate + 2-Oxoglutarate <=> N-Succinyl-2-L-amino-6-oxoheptanedioate + L-Glutamate (R04475, EC 2.6.1.17). Catalysed by acetylornithine/N-succinyldiaminopimelate aminotransferase: PsycPRwf_1423; N-succinyldiaminopimelate aminotransferase: PsycPRwf_0555.
trans-3-Chloro-2-propene-1-ol <=> trans-3-Chloroallyl aldehyde. trans-3-Chloro-2-propene-1-ol + NAD+ <=> trans-3-Chloroallyl aldehyde + NADH + H+ (R05233, EC 1.1.1.1). Catalysed by S-(hydroxymethyl)glutathione dehydrogenase / alcohol dehydrogenase: PsycPRwf_1032; alcohol dehydrogenase: PsycPRwf_1071.
cis-3-Chloro-2-propene-1-ol <=> cis-3-Chloroallyl aldehyde. cis-3-Chloro-2-propene-1-ol + NAD+ <=> cis-3-Chloroallyl aldehyde + NADH + H+ (R05234, EC 1.1.1.1). Catalysed by S-(hydroxymethyl)glutathione dehydrogenase / alcohol dehydrogenase: PsycPRwf_1032; alcohol dehydrogenase: PsycPRwf_1071.
2-Hydroxy-6-oxoocta-2,4,7-trienoate <=> 2-Hydroxy-2,4-pentadienoate + Acrylic acid. 2-Hydroxy-6-oxoocta-2,4,7-trienoate + H2O <=> 2-Hydroxy-2,4-pentadienoate + Acrylic acid (R05362, EC 3.7.1.9). Catalysed by 2-hydroxymuconate-semialdehyde hydrolase: PsycPRwf_0068.
Benzoylacetyl-CoA <=> Benzoyl-CoA. Benzoylacetyl-CoA + CoA <=> Benzoyl-CoA + Acetyl-CoA (R05506, EC 2.3.1.16). Catalysed by acetyl-CoA acyltransferase: PsycPRwf_2099.
1-Hydroxymethylnaphthalene <=> 1-Naphthaldehyde. 1-Hydroxymethylnaphthalene + NAD+ <=> 1-Naphthaldehyde + NADH + H+ (R06917, EC 1.1.1.1). Catalysed by S-(hydroxymethyl)glutathione dehydrogenase / alcohol dehydrogenase: PsycPRwf_1032; alcohol dehydrogenase: PsycPRwf_1071.
(2-Naphthyl)methanol <=> 2-Naphthaldehyde. (2-Naphthyl)methanol + NAD+ <=> 2-Naphthaldehyde + NADH + H+ (R06927, EC 1.1.1.1). Catalysed by S-(hydroxymethyl)glutathione dehydrogenase / alcohol dehydrogenase: PsycPRwf_1032; alcohol dehydrogenase: PsycPRwf_1071.
2-Phenylacetamide <=> Phenylacetic acid. 2-Phenylacetamide + H2O <=> Phenylacetic acid + Ammonia (R02540, EC 3.5.1.4). Catalysed by amidase: PsycPRwf_0622.
alpha-Oxo-benzeneacetic acid <=> Benzaldehyde. alpha-Oxo-benzeneacetic acid <=> Benzaldehyde + CO2 (R01764, EC 4.1.1.7). Catalysed by benzoylformate decarboxylase: PsycPRwf_0743, PsycPRwf_1594.
Thiobenzamide <=> Thiobenzamide S-oxide. Thiobenzamide + Oxygen + NADPH + H+ <=> Thiobenzamide S-oxide + NADP+ + H2O (R07836, EC 1.14.13.-). Catalysed by monooxygenase: PsycPRwf_2342.
Thiobenzamide S-oxide <=> Thiobenzamide S,S-dioxide. Thiobenzamide S-oxide + NADPH + H+ + Oxygen <=> Thiobenzamide S,S-dioxide + NADP+ + H2O (R07837, EC 1.14.13.-). Catalysed by monooxygenase: PsycPRwf_2342.
Benzamide <=> Benzoate. Benzamide + H2O <=> Benzoate + Ammonia (R05590, EC 3.5.1.4). Catalysed by amidase: PsycPRwf_0622.
Trinitrotoluene <=> 4-Hydroxylamino-2,6-dinitrotoluene. Trinitrotoluene + 2 NADPH + 2 H+ <=> 4-Hydroxylamino-2,6-dinitrotoluene + 2 NADP+ + H2O (R08014, EC 1.-.-.-). Catalysed by N-ethylmaleimide reductase: PsycPRwf_0341.
Trinitrotoluene <=> 4-Hydroxylamino-2,6-dinitrotoluene. Trinitrotoluene + 2 NADH + 2 H+ <=> 4-Hydroxylamino-2,6-dinitrotoluene + 2 NAD+ + H2O (R08017, EC 1.-.-.-). Catalysed by N-ethylmaleimide reductase: PsycPRwf_0341.
Trinitrotoluene <=> 2-Hydroxylamino-4,6-dinitrotoluene. Trinitrotoluene + 2 NADH + 2 H+ <=> 2-Hydroxylamino-4,6-dinitrotoluene + 2 NAD+ + H2O (R08042, EC 1.-.-.-). Catalysed by N-ethylmaleimide reductase: PsycPRwf_0341.
3,24-Dioxocholest-4-en-26-oyl-CoA <=> 3-Oxochol-4-en-24-oyl-CoA. 3,24-Dioxocholest-4-en-26-oyl-CoA + CoA <=> 3-Oxochol-4-en-24-oyl-CoA + Propanoyl-CoA (R13467, EC 2.3.1.16). Catalysed by acetyl-CoA acyltransferase: PsycPRwf_2099.
3,22-Dioxochol-4-en-24-oyl-CoA <=> 3-Oxopregnene-20-carboxyl-CoA. 3,22-Dioxochol-4-en-24-oyl-CoA + CoA <=> 3-Oxopregnene-20-carboxyl-CoA + Acetyl-CoA (R13471, EC 2.3.1.16). Catalysed by acetyl-CoA acyltransferase: PsycPRwf_2099.
3-[(3aS,4S,5R,7aS)-5-Hydroxy-7a-methyl-1-oxooctahydro-1H-inden-4-yl]-3-oxopropanoyl-CoA <=> (3aS,4S,5R,7aS)-5-Hydroxy-7a-methyl-1-oxooctahydro-1H-indene-4-carboxyl-CoA + Acetyl-CoA. 3-[(3aS,4S,5R,7aS)-5-Hydroxy-7a-methyl-1-oxooctahydro-1H-inden-4-yl]-3-oxopropanoyl-CoA + CoA <=> (3aS,4S,5R,7aS)-5-Hydroxy-7a-methyl-1-oxooctahydro-1H-indene-4-carboxyl-CoA + Acetyl-CoA (R13479, EC 2.3.1.16). Catalysed by acetyl-CoA acyltransferase: PsycPRwf_2099.
9-Carboxy-6-methyl-3,7-dioxononanoyl-CoA <=> 7-Carboxy-4-methyl-5-oxoheptanoyl-CoA. 9-Carboxy-6-methyl-3,7-dioxononanoyl-CoA + CoA <=> 7-Carboxy-4-methyl-5-oxoheptanoyl-CoA + Acetyl-CoA (R13483, EC 2.3.1.16). Catalysed by acetyl-CoA acyltransferase: PsycPRwf_2099.

Other genes on the map
PsycPRwf_1184: L-carnitine dehydratase/bile acid-inducible protein F [K01796; EC 5.1.99.4]
PsycPRwf_0213: trimethylamine-N-oxide reductase c-type cytochrome TorC [K03532]
PsycPRwf_0215: cytoplasmic chaperone TorD family protein [K03533]
PsycPRwf_1634: ferredoxin, 2Fe-2S type, ISC system [K04755]

Modules complete in this genome
Pentose phosphate pathway, non-oxidative phase, fructose-6P => ribose-5P (M00007)
Phosphate acetyltransferase-acetate kinase pathway, acetyl-CoA => acetate (M00579)
CAM (Crassulacean acid metabolism), dark (M00168)
Methylcitrate cycle (M00982)

Related pathways
Glycolysis / Gluconeogenesis; Citrate cycle (TCA cycle); Pentose phosphate pathway; Fructose and mannose metabolism; Ascorbate and aldarate metabolism; Purine metabolism; Glycine, serine and threonine metabolism; Lysine biosynthesis; Lysine degradation; Tyrosine metabolism; Phenylalanine metabolism; Benzoate degradation; Inositol phosphate metabolism; Pyruvate metabolism; Chloroalkane and chloroalkene degradation; Naphthalene degradation; Aminobenzoate degradation; Glyoxylate and dicarboxylate metabolism; Nitrotoluene degradation; Styrene degradation; Methane metabolism; Carbon fixation by Calvin cycle; Other carbon fixation pathways; Vitamin B6 metabolism; Nicotinate and nicotinamide metabolism; Pinene, camphor and geraniol degradation; Nitrogen metabolism; Sulfur metabolism; Caprolactam degradation
